One subsystem of Ralstonia solanacearum GMI1000 (ModelSEED/ProjectNotebooks), a genome-scale metabolic model of Ralstonia pseudosolanacearum GMI1000: 3 reactions and 1 gene.
The model file names no subsystems; reactions are grouped by the subsystem or pathway that their identifiers have in BiGG, VMH, KEGG or MetaCyc, so a group may be only a fragment of its pathway.

- 2 Geranylgeranyl diphosphate → Prephytoene diphosphate + PPi in the cytosol. Geranylgeranyl-diphosphate:geranylgeranyl-diphosphate (EC 2.5.1.32, 2.5.1.99), encoded by peg_1652.
- Prephytoene diphosphate → 15-cis-Phytoene + PPi in the cytosol. prephytoene diphosphate:geranylgeranyl-diphosphate (EC 2.5.1.32), encoded by peg_1652.
- Prephytoene diphosphate → Phytoene + PPi in the cytosol. prephytoene diphosphate:geranylgeranyl-diphosphate (EC 2.5.1.32), encoded by peg_1652.

Subsystem: Carotenoid biosynthesis